Unassigned in Campylobacter jejuni subsp doylei 269 97
Subsystem of AGORA2 Campylobacter jejuni subsp doylei 269 97, a genome-scale metabolic model of Campylobacter jejuni subsp doylei 269 97, version 2.01. It holds 5 reactions and 3 genes.

reaction | equation | compartment | EC | gene rule | PMID
Propanoate:CoA ligase (AMP-forming) irreversible | ATP + H+ + Propionate -> Propinol adenylate + Diphosphate | cytosol | - | JJD26997_RS08755 or WP_011990849.1 | -
Propinol Adenylate:Coa Ligase (AMP-Forming) Ec:6.2.1.17 Ec:6.2.1.1 | Propinol adenylate + CoA <-> AMP + H+ + Propanoyl-CoA | cytosol | 6.2.1.17 | JJD26997_RS08755 or WP_011990849.1 | -
ATP:(R)-Glycerate 3-Phosphotransferase Ec:2.7.1.31 | ATP + D-glycerate -> 3-Phospho-D-glycerate + ADP + H+ | cytosol | 2.7.1.31 | - | -
Isocitrate:NADP+ Oxidoreductase (Decarboxylating) Ec:1.1.1.42 | Isocitrate + NADP+ <-> oxalatosuccinate(3-) + H+ + NADPH | cytosol | 1.1.1.42 | JJD26997_RS06525 | -
Oxalosuccinate:NADP+ Oxidoreductase (Decarboxylating) Ec:1.1.1.42 | oxalatosuccinate(3-) + H+ -> 2-Oxoglutarate + CO2 | cytosol | 1.1.1.42 | JJD26997_RS06525 | -

Genes: JJD26997_RS06525, JJD26997_RS08755, WP_011990849.1